Parabacteroides merdae ATCC 43184 (medlocklab/iterative_pfba), a genome-scale metabolic model of Parabacteroides merdae ATCC 43184: subsystems with one or two reactions
The model file names no subsystems; reactions are grouped by the subsystem or pathway that their identifiers have in BiGG, VMH, KEGG or MetaCyc, so a group may be only a fragment of its pathway.

superpathway of purines degradation in plants
- H2O + H+ + Guanosine ⇌ NH3 + Xanthosine in the cytosol. Guanosine aminohydrolase (EC 3.5.4.15), encoded by 411477_._4_._peg_._3132.

superpathway of (Kdo)2-lipid A biosynthesis
- D-Arabinose5-phosphate ⇌ D-Ribulose5-phosphate in the cytosol. D-arabinose-5-phosphate aldose-ketose-isomerase (EC 5.3.1.13), encoded by 411477_._4_._peg_._609.

Ethylbenzene degradation
- H2O + 2-Hydroxy-6-oxo-octa-2,4-dienoate ⇌ H+ + Propionate + Oxopent-4-enoate in the cytosol. 2-Hydroxy-6-oxo-octa-2,4-dienoate acylhydrolase (EC 3.7.1.-), encoded by 411477_._4_._peg_._2560.

2-deoxy-D-glucose 6-phosphate degradation
- NAD + 2-Deoxy-D-gluconate ⇌ NADH + H+ + 3-Dehydro-2-deoxy-D-gluconate in the cytosol. 2-deoxy-D-gluconate 3-dehydrogenase (EC 1.1.1.125), encoded by 411477_._4_._peg_._610.

pyruvate fermentation to opines
- H2O + NAD + beta-Alanopine ⇌ NADH + Pyruvate + H+ + beta-Alanine in the cytosol. N-(D-1-carboxyethyl)-beta-alanine:NAD+ oxidoreductase (beta-alanine-forming) (EC 1.5.1.26), encoded by 411477_._4_._peg_._1592.

Carbon fixation pathways in prokaryotes
- (3S)-Citryl-CoA ⇌ Acetyl-CoA + Oxaloacetate + H+ in the cytosol. (3S)-citryl-CoA oxaloacetate-lyase (acetyl-CoA-forming) (EC 4.1.3.34), encoded by 411477_._4_._peg_._2208.
- Fumarate + FADH2 → FAD + Succinate + H+ in the cytosol. Succinate:(acceptor) oxidoreductase (EC 1.3.99.1), encoded by 411477_._4_._peg_._116 and 411477_._4_._peg_._117.

L-proline biosynthesis II (from arginine)
- H2O + 2 H+ + Citrulline ⇌ CO2 + NH3 + Ornithine in the cytosol. L-Citrulline N5-carbamoyldihydrolase (EC 3.5.1.20), encoded by 411477_._4_._peg_._823.

Steroid hormone biosynthesis
- H2O + Estrone 3-sulfate ⇌ Sulfate + H+ + Estrone in the cytosol. Estrone 3-sulfate sulfohydrolase (EC 3.1.6.1, 3.1.6.2), encoded by 411477_._4_._peg_._1162.

citrate lyase activation
- ATP + Dephospho-CoA ⇌ Adenine + 2'-(5''-triphosphoribosyl)-3'-dephospho-CoA in the cytosol. ATP:3'-dephospho-CoA 5-triphosphoribosyltransferase (EC 2.4.2.52, 2.7.8.25), encoded by 411477_._4_._peg_._785.

Clavulanic acid biosynthesis
- L-Arginine + Glyceraldehyde3-phosphate ⇌ Phosphate + H+ + L-N2-(2-Carboxyethyl)arginine in the cytosol. rxn03762 (EC 2.5.1.66), encoded by 411477_._4_._peg_._3402.

1,3-propanediol biosynthesis (engineered)
- D-Glucose [extracellular] + H+ [extracellular] ⇌ D-Glucose [cytosol] + H+ [cytosol]. D-glucose transport in via proton symport, encoded by 411477_._4_._peg_._1356.

Ether lipid metabolism
- CMP + 2 H+ + Plasmenylethanolamine ⇌ CDPethanolamine + 1-Alkenyl-2-acylglycerol in the cytosol. rxn07261 (EC 2.7.8.1), encoded by 411477_._4_._peg_._495.
- CDPethanolamine + 1-Alkyl-2-acylglycerol ⇌ CMP + 2 H+ + 1-Alkyl-2-acylglycerophosphoethanolamine in the cytosol. CDPethanolamine:1-alkyl-2-acylglycerol ethanolaminephosphotransferase (EC 2.7.8.1), encoded by 411477_._4_._peg_._495.

Cyanoamino acid metabolism
- Formamide ⇌ H2O + HCN in the cytosol. formamide hydro-lyase (cyanide-forming) (EC 2.7.1.59, 4.2.1.66, 5.1.3.8), encoded by 411477_._4_._peg_._222.
- (Z)-Phenylacetaldehyde oxime ⇌ H2O + Benzyl cyanide in the cytosol. (Z)-phenylacetaldehyde-oxime hydro-lyase (EC 4.99.1.7), encoded by 411477_._4_._peg_._72.

Lipoic acid metabolism
- ATP + Lipoate ⇌ PPi + Lipoyl-AMP in the cytosol. ATP:lipoate adenylyltransferase (EC 2.7.7.63), encoded by 411477_._4_._peg_._1965.

Tyrosine metabolism
- S-Adenosyl-L-methionine + Tyramine ⇌ S-Adenosyl-homocysteine + H+ + N-Methyltyramine in the cytosol. S-Adenosyl-L-methionine:tyramine N-methyltransferase (EC 2.1.1.27), encoded by 411477_._4_._peg_._2561.

Indole alkaloid biosynthesis
- S-Adenosyl-L-methionine + 16-Methoxy-2,3-dihydro-3-hydroxytabersonine ⇌ S-Adenosyl-homocysteine + H+ + Deacetoxyvindoline in the cytosol. S-Adenosyl-L-methionine:16-methoxy-2,3-dihydro-3-hydroxytabersonine N-methyltransferase (EC 2.1.1.99), encoded by 411477_._4_._peg_._2949.

DDT degradation
- H2O + 6-Oxo-2-hydroxy-7-(4'-chlorophenyl)-3,8,8-trichloroocta-2E,4E,7E- trienoate ⇌ H+ + 2-(4'-Chlorophenyl)-3,3-dichloropropenoate + 2-Hydroxy-3-chloropenta-2,4-dienoate in the cytosol. rxn06905 (EC 3.7.1.-), encoded by 411477_._4_._peg_._2560.

superpathway of chorismate metabolism
- H2O + GTP → Formate + H+ + 7,8-Dihydroneopterin 3'-triphosphate in the cytosol. GTP 7,8-8,9-dihydrolase (EC 3.5.4.16), encoded by 411477_._4_._peg_._3032.
- Farnesylfarnesylgeraniol + 1-4-Dihydroxy-2-naphthoate → CO2 + 2-Demethylmenaquinol 8 + PPi in the cytosol. 1,4-dihydroxy-2-naphthoate octaprenyltransferase (EC 2.5.1.74), no gene assigned.

Phenylpropanoid biosynthesis
- H2O + beta-D-Glucosyl-2-coumarinate ⇌ D-Glucose + 2-Coumarinate in the cytosol. beta-D-Glucosyl-2-coumarinate glucohydrolase (EC 3.2.1.21), encoded by 411477_._4_._peg_._1671 or 411477_._4_._peg_._2752 or 411477_._4_._peg_._511 or 411477_._4_._peg_._512.

Nitrogen metabolism
- H2O + NAD + NH3 ⇌ NADH + 2 H+ + Hydroxylamine in the cytosol. ammonia:NAD+ oxidoreductase (EC 1.7.1.10, 1.7.99.1), encoded by 411477_._4_._peg_._1487.

Butanoate metabolism
- ACTN ⇌ (S)-Acetoin in the cytosol. (R)-Acetoin racemase (EC 5.1.2.4), encoded by 411477_._4_._peg_._2290.
- ATP + CoA + Acetoacetate → PPi + AMP + H+ + Acetoacetyl-CoA in the cytosol. Acetoacetate:CoA ligase (AMP-forming) (EC 6.2.1.16), encoded by 411477_._4_._peg_._1516 or 411477_._4_._peg_._1929 or 411477_._4_._peg_._2563 or 411477_._4_._peg_._955 or 411477_._4_._peg_._993.

rubber biosynthesis
- Isopentenyldiphosphate + Farnesyldiphosphate → PPi + H+ + trans,trans,cis-Geranylgeranyl diphosphate in the cytosol. Farnesyl diphosphate:Isopentenyl diphosphate farnesyl cistransferase (EC 2.5.1.-), encoded by 411477_._4_._peg_._1630.

sophoraflavanone G biosynthesis
- DMAPP + Leachianone G ⇌ PPi + H+ + Sophoraflavanone G in the cytosol. dimethylallyl-diphosphate:leachianone-G 2''-dimethylallyltransferase (EC 2.5.1.71), encoded by 411477_._4_._peg_._1065 or 411477_._4_._peg_._3273.
- DMAPP + Naringenin ⇌ PPi + H+ + Flavaprenin in the cytosol. dimethylallyl-diphosphate:naringenin 8-dimethylallyltransferase (EC 2.5.1.70), encoded by 411477_._4_._peg_._2834.

Glutathione metabolism
- H2O + Cys-Gly ⇌ Glycine + L-Cysteine in the cytosol. L-cysteinylglycine dipeptidase (EC 3.4.11.1, 3.4.11.2, 3.4.11.23), encoded by 411477_._4_._peg_._1489 or 411477_._4_._peg_._667 or 411477_._4_._peg_._1862.
- NADPH + H+ + Oxidized glutathione → 2 GSH + NADP in the cytosol. glutathione:NADP+ oxidoreductase (EC 1.6.4.2, 1.8.1.7), no gene assigned.

heterolactic fermentation
- NAD + 6-Phospho-D-gluconate ⇌ NADH + CO2 + D-Ribulose5-phosphate in the cytosol. rxn11040 (EC 1.1.1.343, 1.1.1.44), encoded by 411477_._4_._peg_._2354.

Tryptophan metabolism
- H2O + NADP + 5-(2'-Formylethyl)-4,6-dihydroxypicolinate ⇌ NADPH + 2 H+ + 5-(2'-Carboxyethyl)-4,6-dihydroxypicolinate in the cytosol. rxn03366 (EC 1.2.1.-), encoded by 411477_._4_._peg_._89.
- H2O + NAD + 5-(2'-Formylethyl)-4,6-dihydroxypicolinate ⇌ NADH + 2 H+ + 5-(2'-Carboxyethyl)-4,6-dihydroxypicolinate in the cytosol. rxn03365 (EC 1.2.1.-), encoded by 411477_._4_._peg_._89.

superpathway of phospholipid biosynthesis II (plants)
- CTP + N-Methylethanolamine phosphate ⇌ PPi + CDP-N-methylethanolamine in the cytosol. CTP:N-methylethanolamine-phosphate cytidylyltransferase (EC 2.7.7.57), encoded by 411477_._4_._peg_._3024.

ATP biosynthesis
- ADP [cytosol] + Phosphate [cytosol] + 4 H+ [extracellular] ⇌ H2O [cytosol] + ATP [cytosol] + 3 H+ [cytosol]. F(1)-ATPase (EC 3.6.3.14, 7.1.2.2), encoded by 411477_._4_._peg_._33 and 411477_._4_._peg_._34 and 411477_._4_._peg_._41.

Biotin metabolism
- L-Alanine + H+ + Pimeloyl-CoA → CoA + CO2 + 8-Amino-7-oxononanoate in the cytosol. 6-Carboxyhexanoyl-CoA:L-alanine C-carboxyhexanoyltransferase (decarboxylating) (EC 2.3.1.47), encoded by 411477_._4_._peg_._3394.
- S-Adenosyl-L-methionine + 8-Amino-7-oxononanoate ⇌ 7-8-Diaminononanoate + S-Adenosyl-4-methylthio-2-oxobutanoate in the cytosol. S-Adenosyl-L-methionine:8-amino-7-oxononanoate aminotransferase (EC 2.6.1.62), encoded by 411477_._4_._peg_._3393.

D-Alanine metabolism
- L-Alanine ⇌ D-Alanine in the cytosol. alanine racemase (EC 5.1.1.1), encoded by 411477_._4_._peg_._72.
- 2 D-Alanine + ATP → Phosphate + ADP + H+ + Ala-Ala in the cytosol. D-AlanineD-Alanine ligase (ADP-forming) (EC 6.3.2.4), no gene assigned.

Dioxin degradation
- H2O + 2-Hydroxy-6-oxo-(2'-aminophenyl)-hexa-2,4-dienoate ⇌ H+ + Anthranilate + Oxopent-4-enoate in the cytosol. 2-Hydroxy-6-oxo-(2'-aminophenyl)-hexa-2,4-dienoate benzoylhydrolase (EC 3.7.1.-, 3.7.1.13), encoded by 411477_._4_._peg_._2560.

Caprolactam degradation
- H2O + O2 + Cyclohexanamine ⇌ NH3 + H2O2 + Cyclohexanone in the cytosol. Cyclohexylamine:oxygen oxidoreductase (deaminating) (EC 1.4.3.12), encoded by 411477_._4_._peg_._2642.

superpathway of methylglyoxal degradation
- D-Lactate + Ubiquinone-8 → Pyruvate + Ubiquinol-8 in the cytosol. D-lactate dehydrogenase (EC 1.1.-.-, 1.1.2.4, 1.1.5.-), encoded by 411477_._4_._peg_._2019.

Xylene degradation
- H2O + 2-Hydroxy-6-oxo-7-methylocta-2,4-dienoate ⇌ H+ + Oxopent-4-enoate + Isobutyrate in the cytosol. 2-Hydroxy-6-oxo-7-methylocta-2,4-dienoate acylhydrolase (EC 3.7.1.-), encoded by 411477_._4_._peg_._2560.
- Acetate + H+ + Oxopent-4-enoate ⇌ H2O + 2-Hydroxy-6-oxo-hept-2,4-dienoate in the cytosol. 2-hydroxymuconic semi-aldehyde (m-xylene) (EC 3.7.1.-), encoded by 411477_._4_._peg_._2560.

lactose degradation II
- H2O + 3-Ketolactose ⇌ beta-D-Glucose + 3-Keto-beta-D-galactose in the cytosol. 3-Ketolactose galactohydrolase (EC 3.2.1.23), encoded by 411477_._4_._peg_._1217 or 411477_._4_._peg_._1239 or 411477_._4_._peg_._1662 or 411477_._4_._peg_._1719 or 411477_._4_._peg_._192 or 411477_._4_._peg_._215 or 411477_._4_._peg_._2196 or 411477_._4_._peg_._2412 or 411477_._4_._peg_._258 or 411477_._4_._peg_._264 or 411477_._4_._peg_._266 or 411477_._4_._peg_._2916 or 411477_._4_._peg_._3108 or 411477_._4_._peg_._3339 or 411477_._4_._peg_._3345 or 411477_._4_._peg_._3404 or 411477_._4_._peg_._3405.

acetoin degradation
- NAD + CoA + ACTN ⇌ NADH + Acetyl-CoA + H+ + Acetaldehyde in the cytosol. acetyl-CoA:acetoin O-acetyltransferase (EC 2.3.1.190), encoded by 411477_._4_._peg_._1964 and 411477_._4_._peg_._1966 and 411477_._4_._peg_._1967 and 411477_._4_._peg_._1967.

Carotenoid biosynthesis
- Violaxanthin ⇌ Neoxanthin in the cytosol. violaxanthin-neoxanthin isomerase (epoxide-opening) (EC 5.3.99.9), encoded by 411477_._4_._peg_._2946 or 411477_._4_._peg_._3635.
- 9'-cis-Neoxanthin ⇌ 9-cis-Violaxanthin in the cytosol. violaxanthin-neoxanthin isomerase (epoxide-opening) (EC 5.3.99.9), encoded by 411477_._4_._peg_._2946 or 411477_._4_._peg_._3635.

aerobic respiration I (cytochrome c)
- Succinate + Ubiquinone-8 ⇌ Fumarate + Ubiquinol-8 in the cytosol. fumarate reductase complex (i.e. FRD, involved in anaerobic respiration, repressed in aerobic respiration) (EC 1.3.5.1, 1.3.99.1), encoded by 411477_._4_._peg_._117 or (411477_._4_._peg_._116 and 411477_._4_._peg_._117).

Glycerolipid metabolism
- ATP + Glycerol ⇌ ADP + H+ + Glycerol-3-phosphate in the cytosol. ATP:glycerol 3-phosphotransferase (EC 2.7.1.30), encoded by 411477_._4_._peg_._770.
- ATP + Glycerone ⇌ ADP + H+ + Glycerone-phosphate in the cytosol. ATP:glycerone phosphotransferase (EC 2.7.1.29), encoded by 411477_._4_._peg_._2063 or 411477_._4_._peg_._2064.

Zeatin biosynthesis
- ATP + DMAPP ⇌ PPi + H+ + Isopentenyl-ATP in the cytosol. 2-Isopentenyl-diphosphate:ATP delta2-isopentenyltransferase (EC 2.5.1.-, 2.5.1.112), encoded by 411477_._4_._peg_._557.
- ADP + DMAPP ⇌ PPi + H+ + Isopentenyl-ADP in the cytosol. 2-Isopentenyl-diphosphate:ADP delta2-isopentenyltransferase (EC 2.5.1.-, 2.5.1.112), encoded by 411477_._4_._peg_._557.

long-chain fatty acid activation
- ATP + CoA + ocdca → PPi + AMP + H+ + strcoa in the cytosol. acyl-coenzyme A ligase (EC 6.2.1.3), encoded by 411477_._4_._peg_._1516 or 411477_._4_._peg_._1929 or 411477_._4_._peg_._2563 or 411477_._4_._peg_._955 or 411477_._4_._peg_._993.
- ATP + CoA + Myristic acid → PPi + AMP + H+ + Myristoyl-CoA in the cytosol. acyl-coenzyme A ligase (EC 6.2.1.3), encoded by 411477_._4_._peg_._1516 or 411477_._4_._peg_._1929 or 411477_._4_._peg_._2563 or 411477_._4_._peg_._955 or 411477_._4_._peg_._993.

L-lysine biosynthesis V
- NADPH + H+ + N2-Acetyl-L-aminoadipyl-delta-phosphate → NADP + Phosphate + N2-Acetyl-L-aminoadipate semialdehyde in the cytosol. rxn04658 (EC 1.2.1.-), encoded by 411477_._4_._peg_._89.

Sesquiterpenoid and triterpenoid biosynthesis
- Farnesyldiphosphate ⇌ PPi + H+ + alpha-Farnesene in the cytosol. (2E,6E)-farnesyl-diphosphate lyase [(3E,6E)-alpha-farnesene-forming] (EC 4.2.3.46), encoded by 411477_._4_._peg_._700.

Drug metabolism - other enzymes
- PRPP + 5-FU ⇌ PPi + 5-Fluorouridine monophosphate in the cytosol. 5-fluorouridine monophosphate:diphosphate phospho-alpha-D-ribosyl-transferase (EC 2.4.2.10), encoded by 411477_._4_._peg_._2185 or 411477_._4_._peg_._2807.
- H2O + H+ + 5'-Deoxy-5-fluorocytidine ⇌ NH3 + Doxifluridine in the cytosol. 5'-deoxy-5-fluorocytidine aminohydrolase (EC 3.5.4.5), encoded by 411477_._4_._peg_._1290.

sedoheptulose bisphosphate bypass
- ATP + Sedoheptulose7-phosphate ⇌ ADP + H+ + Sedoheptulose 1,7-bisphosphate in the cytosol. ATP:Sedoheptulose 7-phosphate 1-phosphotransferase (EC 2.7.1.11), encoded by 411477_._4_._peg_._1598 or 411477_._4_._peg_._2737 or 411477_._4_._peg_._3632.

Polyketide sugar unit biosynthesis
- dTDP-4-amino-4,6-dideoxy-D-glucose ⇌ NH3 + dTDP-3-oxo-4,6-dideoxy-D-glucose in the cytosol. dTDP-4-amino-4,6-dideoxy-D-glucose ammonia-lyase(dTDP-3-oxo-4,6-dideoxy-D-glucose-forming) (EC 4.3.1.-), encoded by 411477_._4_._peg_._1331.

Glycosphingolipid biosynthesis - ganglio series
- H2O + GM1 ⇌ Galactose + GM2 in the cytosol. D-Galactosyl-N-acetyl-D-galactosaminyl-(N-acetylneuraminyl)-D- galactosyl-D-glucosylceramide galactohydrolase (EC 3.2.1.23), encoded by 411477_._4_._peg_._1217 or 411477_._4_._peg_._1239 or 411477_._4_._peg_._1662 or 411477_._4_._peg_._1719 or 411477_._4_._peg_._192 or 411477_._4_._peg_._215 or 411477_._4_._peg_._2196 or 411477_._4_._peg_._2412 or 411477_._4_._peg_._258 or 411477_._4_._peg_._264 or 411477_._4_._peg_._266 or 411477_._4_._peg_._2916 or 411477_._4_._peg_._3108 or 411477_._4_._peg_._3339 or 411477_._4_._peg_._3345 or 411477_._4_._peg_._3404 or 411477_._4_._peg_._3405.

L-cysteine degradation III
- HCN + Mercaptopyruvate ⇌ Pyruvate + H+ + Thiocyanate in the cytosol. 3-mercaptopyruvate:cyanide sulfurtransferase (EC 2.8.1.2), encoded by 411477_._4_._peg_._3392.

pentose phosphate pathway (oxidative branch) I
- NADP + D-glucose-6-phosphate ⇌ NADPH + H+ + 6-phospho-D-glucono-1-5-lactone in the cytosol. D-glucose-6-phosphate:NADP+ 1-oxidoreductase (EC 1.1.1.363, 1.1.1.49), encoded by 411477_._4_._peg_._2355.

Monoterpenoid biosynthesis
- H2O + Geranyldiphosphate ⇌ PPi + H+ + Linalool in the cytosol. geranyl-diphosphate diphosphate-lyase [(3R)-linalool-forming] (EC 4.2.3.26), encoded by 411477_._4_._peg_._3628 or 411477_._4_._peg_._713.

2'-deoxymugineic acid phytosiderophore biosynthesis
- 3 S-Adenosyl-L-methionine ⇌ 4 H+ + 3 5-Methylthioadenosine + Nicotianamine in the cytosol. S-adenosyl-L-methionine:S-adenosyl-L-methionine 3-amino-3-carboxypropyltransferase (EC 2.5.1.43), encoded by 411477_._4_._peg_._2423.

Lipid A-core biosynthesis (E. coli K-12)
- kdo2-lipid a + 3 H+ + ADP-L-glycero-D-manno-heptose → heptosyl-kdo2-lipidA + ADP in the cytosol. heptosyltransferase I (LPS core synthesis) (EC 2.4.-.-), no gene assigned.
- ADP-L-glycero-D-manno-heptose + heptosyl-kdo2-lipidA → ADP + heptosyl-heptosyl-kdo2-lipidA in the cytosol. heptosyltransferase II (LPS core synthesis) (EC 2.-.-.-), no gene assigned.

L-leucine degradation I
- NAD + 4MOP + CoA → CO2 + NADH + Isovaleryl-CoA in the cytosol. 4-methyl-2-oxopentanoate:NAD+ oxidoreductase (CoA-mehtylpropanoylating) (EC 1.2.1.25), no gene assigned.

superpathway of ergosterol biosynthesis I
- 2 PPi + NADP + Supraene + H+ → NADPH + 2 Farnesyldiphosphate in the cytosol. Squalene synthase (EC 2.5.1.21), no gene assigned.

L-isoleucine degradation I
- CoA + 3MOP + NAD → NADH + CO2 + 2-Methylbutyryl-CoA in the cytosol. (S)-3-methyl-2-oxopentanoate:NAD+ 2-oxidoreductase (CoA-methylbutanoylating) (EC 1.2.1.-, 1.2.1.25), no gene assigned.